SRR9220598.asm1 (Gibbons-Lab/2021_microbiome_course_data): Alanine and Aspartate Metabolism
Organism: an organism or community that the file does not name
11 reactions and 22 genes.
The model file names no subsystems; reactions are grouped by the subsystem or pathway that their identifiers have in BiGG, VMH, KEGG or MetaCyc, so a group may be only a fragment of its pathway.

- L-Alanine ⇌ D-Alanine in the cytosol. Alanine racemase (EC 5.1.1.1), encoded by k141_24_49 or k141_35_53 or k141_69_29.
- D-Alanine + FAD + H2O → FADH2 + Ammonium + Pyruvate in the cytosol. D-Amino acid dehydrogenase (EC 1.4.99.1), encoded by k141_69_30.
- 2-Oxoglutarate + L-Alanine ⇌ L-Glutamate + Pyruvate in the cytosol. L-alanine transaminase (EC 2.6.1.2), encoded by k141_140_35 or k141_161_104 or k141_161_18 or k141_161_433 or k141_161_519.
- 2-Oxoglutarate + L-Aspartate ⇌ L-Glutamate + Oxaloacetate in the cytosol. Aspartate transaminase (EC 2.6.1.1), encoded by k141_109_18 or k141_140_35 or k141_161_104 or k141_161_18 or k141_161_433 or k141_24_50 or k141_45_167 or k141_67_96.
- L-Asparagine + H2O → L-Aspartate + Ammonium in the periplasm. L-asparaginase (EC 3.5.1.1, 3.5.1.38, 3.5.5.4), encoded by k141_35_47 or k141_45_313.
- D-Aspartate ⇌ L-Aspartate in the cytosol. Aspartate racemase (EC 5.1.1.13), encoded by k141_39_68.
- L-Aspartate + ATP + L-Glutamine + H2O → AMP + L-Asparagine + L-Glutamate + H+ + Diphosphate in the cytosol. Asparagine synthase (glutamine-hydrolysing) (EC 6.3.5.4), encoded by k141_106_55 or k141_140_97.
- L-Asparagine + H2O → L-Aspartate + Ammonium in the cytosol. L-asparaginase (EC 3.5.1.1, 3.5.1.38, 3.5.5.4), encoded by k141_106_55 or k141_35_47 or k141_45_313 or k141_57_8.
- L-Aspartate + ATP + Ammonium → AMP + L-Asparagine + H+ + Diphosphate in the cytosol. Asparagine synthetase (EC 6.3.1.1, 6.3.5.4), encoded by k141_140_97 or k141_35_47 or k141_82_12.
- L-Aspartate + H2O + O2 → Hydrogen peroxide + Ammonium + Oxaloacetate in the cytosol. L-aspartate oxidase (EC 1.4.3.16, 1.4.3.2), encoded by k141_106_168.
- L-Aspartate → Fumarate + Ammonium in the cytosol. L-aspartase (EC 4.3.1.1), encoded by k141_24_132.

Genes: k141_24_49, k141_35_53, k141_69_29, k141_140_35, k141_161_104, k141_161_18, k141_161_433, k141_161_519, k141_106_55, k141_35_47, k141_45_313, k141_57_8, k141_140_97, k141_82_12, k141_106_168, k141_39_68, k141_24_132, k141_109_18, k141_24_50, k141_45_167, k141_67_96, k141_69_30